Pseudomonas_mandelii (AuReMe/HoloInteract): fatty acid beta-oxidation VI (peroxisome)
Organism: Pseudomonas mandelii
4 reactions and 11 genes.

- a 2,3,4-saturated fatty acid + CoA + ATP → a 2,3,4-saturated fatty acyl CoA + diphosphate + AMP in the cytosol. 2,3,4-saturated fatty acyl-CoA synthetase, encoded by (K3369_RS11675) or (K3369_RS22280) or (K3369_RS19880) or (K3369_RS15530) or (K3369_RS24255) or (K3369_RS24260) or (K3369_RS26270).
- a (2E)-2-enoyl-CoA + H2O → a 2,3,4-saturated (3S)-3-hydroxyacyl-CoA in the cytosol. enoyl-CoA hydratase, encoded by (K3369_RS14770) or (K3369_RS21460).
- a 2,3,4-saturated (3S)-3-hydroxyacyl-CoA + NAD+ → a 2,3,4-saturated 3-oxoacyl-CoA + NADH + H+ in the cytosol. 3-hydroxyacyl-CoA dehydrogenase, encoded by K3369_RS21460.
- a 2,3,4-saturated 3-oxoacyl-CoA + CoA → a 2,3,4-saturated fatty acyl CoA + acetyl-CoA in the cytosol. acetyl-CoA C-acyltransferase FadA, encoded by (K3369_RS14760) or (K3369_RS21455).

Genes: K3369_RS11675, K3369_RS22280, K3369_RS19880, K3369_RS15530, K3369_RS24255, K3369_RS24260, K3369_RS26270, K3369_RS14770, K3369_RS21460, K3369_RS14760, K3369_RS21455